Glycerophospholipid metabolism in an organism or community that the file does not name
Subsystem of LF_bin_7_pep (JianfengLiu1/Biohydrogen_GEMs_iMeta), a genome-scale metabolic model of an organism or community that the file does not name. It holds 67 reactions and 7 genes.
The model file names no subsystems; reactions are grouped by the subsystem or pathway that their identifiers have in BiGG, VMH, KEGG or MetaCyc, so a group may be only a fragment of its pathway.

- 2-Acyl-sn-glycero-3-phosphoethanolamine (n-C12:0) + ATP + Dodecanoate (n-C12:0) -> AMP + Phosphatidylethanolamine (didodecanoyl, n-C12:0) + Diphosphate in the cytosol. 2-acyl-glycerophospho-ethanolamine acyltransferase (n-C12:0), encoded by LF_bin_7_GM000029 or LF_bin_7_GM000080.
- 2-Acyl-sn-glycero-3-phosphoethanolamine (n-C14:0) + ATP + Tetradecanoate (n-C14:0) -> AMP + Phosphatidylethanolamine (ditetradecanoyl, n-C14:0) + Diphosphate in the cytosol. 2-acyl-glycerophospho-ethanolamine acyltransferase (n-C14:0), encoded by LF_bin_7_GM000029 or LF_bin_7_GM000080.
- 2-Acyl-sn-glycero-3-phosphoethanolamine (n-C16:0) + ATP + Hexadecanoate (n-C16:0) -> AMP + Phosphatidylethanolamine (dihexadecanoyl, n-C16:0) + Diphosphate in the cytosol. 2-acyl-glycerophospho-ethanolamine acyltransferase (n-C16:0) (EC 2.3.1.40), encoded by LF_bin_7_GM000029 or LF_bin_7_GM000080.
- 2-Acyl-sn-glycero-3-phosphoethanolamine (n-C18:0) + ATP + Octadecanoate (n-C18:0) -> AMP + Phosphatidylethanolamine (dioctadecanoyl, n-C18:0) + Diphosphate in the cytosol. 2-acyl-glycerophospho-ethanolamine acyltransferase (n-C18:0) (EC 2.3.1.40), encoded by LF_bin_7_GM000029 or LF_bin_7_GM000080.
- 2-Acyl-sn-glycero-3-phosphoethanolamine (n-C18:1) + ATP + Octadecenoate (n-C18:1) -> AMP + Phosphatidylethanolamine (dioctadec-11-enoyl, n-C18:1) + Diphosphate in the cytosol. 2-acyl-glycerophospho-ethanolamine acyltransferase (n-C18:1), encoded by LF_bin_7_GM000029 or LF_bin_7_GM000080.
- 2-Acyl-sn-glycero-3-phosphoglycerol (n-C12:0) + ATP + Dodecanoate (n-C12:0) -> AMP + Phosphatidylglycerol (didodecanoyl, n-C12:0) + Diphosphate in the cytosol. 2-acyl-glycerophospho-glycerol acyltransferase (n-C12:0), encoded by LF_bin_7_GM000029 or LF_bin_7_GM000080.
- 2-Acyl-sn-glycero-3-phosphoglycerol (n-C14:0) + ATP + Tetradecanoate (n-C14:0) -> AMP + Phosphatidylglycerol (ditetradecanoyl, n-C14:0) + Diphosphate in the cytosol. 2-acyl-glycerophospho-glycerol acyltransferase (n-C14:0), encoded by LF_bin_7_GM000029 or LF_bin_7_GM000080.
- 2-Acyl-sn-glycero-3-phosphoglycerol (n-C16:0) + ATP + Hexadecanoate (n-C16:0) -> AMP + Phosphatidylglycerol (dihexadecanoyl, n-C16:0) + Diphosphate in the cytosol. 2-acyl-glycerophospho-glycerol acyltransferase (n-C16:0), encoded by LF_bin_7_GM000029 or LF_bin_7_GM000080.
- 2-Acyl-sn-glycero-3-phosphoglycerol (n-C18:0) + ATP + Octadecanoate (n-C18:0) -> AMP + Phosphatidylglycerol (dioctadecanoyl, n-C18:0) + Diphosphate in the cytosol. 2-acyl-glycerophospho-glycerol acyltransferase (n-C18:0), encoded by LF_bin_7_GM000029 or LF_bin_7_GM000080.
- 2-Acyl-sn-glycero-3-phosphoglycerol (n-C18:1) + ATP + Octadecenoate (n-C18:1) -> AMP + Phosphatidylglycerol (dioctadec-11-enoyl, n-C18:1) + Diphosphate in the cytosol. 2-acyl-glycerophospho-glycerol acyltransferase (n-C18:1), encoded by LF_bin_7_GM000029 or LF_bin_7_GM000080.
- Dodecanoyl-ACP (n-C12:0ACP) + H+ + Phosphate -> Acyl carrier protein + Dodecanoly-phosphate (n-C12:0) in the cytosol. Acyl-(acyl carrier protein):phosphate acyltransferase (C12:0), encoded by LF_bin_7_GM001276.
- Dodecanoly-phosphate (n-C12:0) + Glycerol 3-phosphate -> 1-dodecanoyl-sn-glycerol 3-phosphate + H+ + Phosphate in the cytosol. Acyl-phosphate:glycerol-3-phosphate acyltransferase (C12:0), no gene assigned.
- 1-dodecanoyl-sn-glycerol 3-phosphate + Dodecanoyl-ACP (n-C12:0ACP) -> Acyl carrier protein + 1,2-didodecanoyl-sn-glycerol 3-phosphate in the cytosol. 1-tetradecanoyl-sn-glycerol 3-phosphate O-acyltransferase (n-C12:0) (EC 2.3.1.51), encoded by LF_bin_7_GM001326.
- CTP + H+ + 1,2-didodecanoyl-sn-glycerol 3-phosphate -> CDP-1,2-didodecanoylglycerol + Diphosphate in the cytosol. CDP-diacylglycerol synthetase (n-C12:0) (EC 2.7.7.41), encoded by LF_bin_7_GM000358 or LF_bin_7_GM000376.
- CDP-1,2-didodecanoylglycerol + Glycerol 3-phosphate -> CMP + H+ + Phosphatidylglycerophosphate (didodecanoyl, n-C12:0) in the cytosol. Phosphatidylglycerol synthase (n-C12:0) (EC 2.7.8.5), encoded by LF_bin_7_GM001551.
- H+ + Phosphate + Cis-tetradec-7-enoyl-[acyl-carrier protein] (n-C14:1) -> Acyl carrier protein + Tetradecanoyl-phosphate (n-C14:1) in the cytosol. Acyl-(acyl carrier protein):phosphate acyltransferase (C14:1), encoded by LF_bin_7_GM001276.
- Glycerol 3-phosphate + Tetradecanoyl-phosphate (n-C14:1) -> 1-tetradec-7-enoyl-sn-glycerol 3-phosphate + H+ + Phosphate in the cytosol. Acyl-phosphate:glycerol-3-phosphate acyltransferase (C14:1), no gene assigned.
- 1-tetradec-7-enoyl-sn-glycerol 3-phosphate + Cis-tetradec-7-enoyl-[acyl-carrier protein] (n-C14:1) -> Acyl carrier protein + 1,2-ditetradec-7-enoyl-sn-glycerol 3-phosphate in the cytosol. 1-tetradec-7-enoyl-sn-glycerol 3-phosphate O-acyltransferase (n-C14:1) (EC 2.3.1.51), no gene assigned.
- CTP + H+ + 1,2-ditetradec-7-enoyl-sn-glycerol 3-phosphate -> CDP-1,2-ditetradec-7-enoylglycerol + Diphosphate in the cytosol. CDP-diacylglycerol synthetase (n-C14:1) (EC 2.7.7.41), encoded by LF_bin_7_GM000358.
- CDP-1,2-ditetradec-7-enoylglycerol + Glycerol 3-phosphate -> CMP + H+ + Phosphatidylglycerophosphate (ditetradec-7-enoyl, n-C14:1) in the cytosol. Phosphatidylglycerol synthase (n-C14:1), encoded by LF_bin_7_GM001551.
- H+ + Cis-hexadec-9-enoyl-[acyl-carrier protein] (n-C16:1) + Phosphate -> Acyl carrier protein + Hexadecanoyl-phosphate (n-C16:1) in the cytosol. Acyl-(acyl carrier protein):phosphate acyltransferase (C16:1), encoded by LF_bin_7_GM001276.
- H2O + Hexadecanoyl-phosphate (n-C16:1) -> 2 H+ + Hexadecenoate (n-C16:1) + Phosphate in the cytosol. Acylphosphatase (C16:1), no gene assigned.
- 2-Acyl-sn-glycero-3-phosphoethanolamine (n-C16:1) + ATP + Hexadecenoate (n-C16:1) -> AMP + Phosphatidylethanolamine (dihexadec-9enoyl, n-C16:1) + Diphosphate in the cytosol. 2-acyl-glycerophospho-ethanolamine acyltransferase (n-C16:1), encoded by LF_bin_7_GM000029 or LF_bin_7_GM000080.
- 2-Acyl-sn-glycero-3-phosphoglycerol (n-C16:1) + ATP + Hexadecenoate (n-C16:1) -> AMP + Phosphatidylglycerol (dihexadec-9-enoyl, n-C16:1) + Diphosphate in the cytosol. 2-acyl-glycerophospho-glycerol acyltransferase (n-C16:1), encoded by LF_bin_7_GM000029 or LF_bin_7_GM000080.
- 1,2-Diacyl-sn-glycerol (ditetradecanoyl, n-C14:0) + ATP -> ADP + H+ + 1,2-ditetradecanoyl-sn-glycerol 3-phosphate in the cytosol. Diacylglycerol kinase (n-C14:0), no gene assigned.
- CTP + H+ + 1,2-ditetradecanoyl-sn-glycerol 3-phosphate -> CDP-1,2-ditetradecanoylglycerol + Diphosphate in the cytosol. CDP-diacylglycerol synthetase (n-C14:0) (EC 2.7.7.41), encoded by LF_bin_7_GM000358 or LF_bin_7_GM000376.
- CDP-1,2-ditetradecanoylglycerol + Glycerol 3-phosphate -> CMP + H+ + Phosphatidylglycerophosphate (ditetradecanoyl, n-C14:0) in the cytosol. Phosphatidylglycerol synthase (n-C14:0), encoded by LF_bin_7_GM001551.
- Sn-Glycero-3-phosphoethanolamine + H2O -> Ethanolamine + Glycerol 3-phosphate + H+ in the cytosol. Glycerophosphodiester phosphodiesterase (Glycerophosphoethanolamine) (EC 3.1.4.2, 3.1.4.46), no gene assigned.
- Dodecanoyl-ACP (n-C12:0ACP) + Glycerol 3-phosphate -> 1-dodecanoyl-sn-glycerol 3-phosphate + Acyl carrier protein in the cytosol. Glycerol-3-phosphate acyltransferase (C12:0) (EC 2.3.1.15), encoded by LF_bin_7_GM001276.
- Glycerol 3-phosphate + Cis-hexadec-9-enoyl-[acyl-carrier protein] (n-C16:1) -> 1-hexadec-9-enoyl-sn-glycerol 3-phosphate + Acyl carrier protein in the cytosol. Glycerol-3-phosphate acyltransferase (C16:1) (EC 2.3.1.15), encoded by LF_bin_7_GM001276.
- 1-hexadec-9-enoyl-sn-glycerol 3-phosphate + Cis-hexadec-9-enoyl-[acyl-carrier protein] (n-C16:1) -> Acyl carrier protein + 1,2-dihexadec-9-enoyl-sn-glycerol 3-phosphate in the cytosol. 1-hexadec-7-enoyl-sn-glycerol 3-phosphate O-acyltransferase (n-C16:1) (EC 2.3.1.51), encoded by LF_bin_7_GM001326.
- CTP + H+ + 1,2-dihexadec-9-enoyl-sn-glycerol 3-phosphate -> CDP-1,2-dihexadec-9-enoylglycerol + Diphosphate in the cytosol. CDP-diacylglycerol synthetase (n-C16:1) (EC 2.7.7.41), encoded by LF_bin_7_GM000358 or LF_bin_7_GM000376.
- CDP-1,2-dihexadec-9-enoylglycerol + Glycerol 3-phosphate -> CMP + H+ + Phosphatidylglycerophosphate (dihexadec-9-enoyl, n-C16:1) in the cytosol. Phosphatidylglycerol synthase (n-C16:1) (EC 2.7.8.5), encoded by LF_bin_7_GM001551.
- 2-Acyl-sn-glycero-3-phosphoglycerol (n-C14:1) + H2O -> Glycerophosphoglycerol + H+ + Tetradecenoate (n-C14:1) in the cytosol. Lysophospholipase L2 (2-acylglycerophosphoglycerol, n-C14:1), no gene assigned.
- Glycerophosphoglycerol + H2O -> Glycerol 3-phosphate + Glycerol + H+ in the cytosol. Glycerophosphodiester phosphodiesterase (Glycerophosphoglycerol) (EC 3.1.4.46), no gene assigned.
- 2-Acyl-sn-glycero-3-phosphoethanolamine (n-C14:1) + ATP + Tetradecenoate (n-C14:1) -> AMP + Phosphatidylethanolamine (ditetradec-7-enoyl, n-C14:1) + Diphosphate in the cytosol. 2-acyl-glycerophospho-ethanolamine acyltransferase (n-C14:1), encoded by LF_bin_7_GM000029 or LF_bin_7_GM000080.
- 2-Acyl-sn-glycero-3-phosphoglycerol (n-C14:1) + ATP + Tetradecenoate (n-C14:1) -> AMP + Phosphatidylglycerol (ditetradec-7-enoyl, n-C14:1) + Diphosphate in the cytosol. 2-acyl-glycerophospho-glycerol acyltransferase (n-C14:1), encoded by LF_bin_7_GM000029 or LF_bin_7_GM000080.
- 2-Acyl-sn-glycero-3-phosphoglycerol (n-C16:1) + H2O -> Glycerophosphoglycerol + H+ + Hexadecenoate (n-C16:1) in the cytosol. Lysophospholipase L2 (2-acylglycerophosphoglycerol, n-C16:1), no gene assigned.
- H2O + Phosphatidylglycerophosphate (didodecanoyl, n-C12:0) -> Phosphatidylglycerol (didodecanoyl, n-C12:0) + Phosphate in the periplasm. Phosphatidylglycerol phosphate phosphatase (periplasm, n-C14:0) (EC 3.1.3.27), no gene assigned.
- H2O + Phosphatidylglycerol (didodecanoyl, n-C12:0) -> 2-Acyl-sn-glycero-3-phosphoglycerol (n-C12:0) + Dodecanoate (n-C12:0) + H+ in the periplasm. Phospholipase A1 (phosphatidylglycerol, n-C12:0) (periplasm), no gene assigned.
- H2O + Phosphatidylglycerol (didodecanoyl, n-C12:0) -> 1-Acyl-sn-glycero-3-phosphoglycerol (n-C12:0) + Dodecanoate (n-C12:0) + H+ in the periplasm. Phospholipase A2 (phosphatidylglycerol, n-C12:0) (periplasm), no gene assigned.
- 1-Acyl-sn-glycero-3-phosphoglycerol (n-C12:0) + H2O -> Dodecanoate (n-C12:0) + Glycerophosphoglycerol + H+ in the periplasm. Lysophospholipase L1 (2-acylglycerophosphoglycerol, n-C12:0) (periplasm), no gene assigned.
- H2O + Phosphatidylglycerophosphate (ditetradecanoyl, n-C14:0) -> Phosphatidylglycerol (ditetradecanoyl, n-C14:0) + Phosphate in the periplasm. Phosphatidylglycerol phosphate phosphatase (periplasm, n-C14:0), no gene assigned.
- 2 Phosphatidylglycerol (ditetradecanoyl, n-C14:0) <-> Cardiolipin (tetratetradecanoyl, n-C14:0) + Glycerol in the periplasm. Cardiolipin synthase (periplasmic, n-C14:0), no gene assigned.
- Cardiolipin (tetratetradecanoyl, n-C14:0) + H2O -> H+ + 1,2-ditetradecanoyl-sn-glycerol 3-phosphate + Phosphatidylglycerol (ditetradecanoyl, n-C14:0) in the periplasm. Cardiolipin hydrolase (periplasm, n-C14:0), no gene assigned.
- H2O + 1,2-ditetradecanoyl-sn-glycerol 3-phosphate -> 1,2-Diacyl-sn-glycerol (ditetradecanoyl, n-C14:0) + Phosphate in the periplasm. Phosphatidate phosphatase (periplasmic, n-C14:0), no gene assigned.
- H2O + Phosphatidylglycerol (ditetradecanoyl, n-C14:0) -> 2-Acyl-sn-glycero-3-phosphoglycerol (n-C14:0) + H+ + Tetradecanoate (n-C14:0) in the periplasm. Phospholipase A1 (phosphatidylglycerol, n-C14:0) (periplasm), no gene assigned.
- H2O + Phosphatidylglycerophosphate (ditetradec-7-enoyl, n-C14:1) -> Phosphatidylglycerol (ditetradec-7-enoyl, n-C14:1) + Phosphate in the periplasm. Phosphatidylglycerol phosphate phosphatase (periplasm, n-C14:1), no gene assigned.
- H2O + Phosphatidylglycerol (ditetradec-7-enoyl, n-C14:1) -> 2-Acyl-sn-glycero-3-phosphoglycerol (n-C14:1) + H+ + Tetradecenoate (n-C14:1) in the periplasm. Phospholipase A1 (phosphatidylglycerol, n-C14:1) (periplasm), no gene assigned.
- H2O + Phosphatidylglycerophosphate (dihexadec-9-enoyl, n-C16:1) -> Phosphatidylglycerol (dihexadec-9-enoyl, n-C16:1) + Phosphate in the periplasm. Phosphatidylglycerol phosphate phosphatase (periplasm, n-C16:1) (EC 3.1.3.27), no gene assigned.
- H2O + Phosphatidylglycerol (dihexadec-9-enoyl, n-C16:1) -> 2-Acyl-sn-glycero-3-phosphoglycerol (n-C16:1) + H+ + Hexadecenoate (n-C16:1) in the periplasm. Phospholipase A1 (phosphatidylglycerol, n-C16:1) (periplasm), no gene assigned.
- H2O + Phosphatidylethanolamine (didodecanoyl, n-C12:0) -> 2-Acyl-sn-glycero-3-phosphoethanolamine (n-C12:0) + Dodecanoate (n-C12:0) + H+ in the periplasm. Phospholipase A1 (phosphatidylethanolamine, n-C12:0) (periplasm), no gene assigned.
- H2O + Phosphatidylethanolamine (ditetradecanoyl, n-C14:0) -> 2-Acyl-sn-glycero-3-phosphoethanolamine (n-C14:0) + H+ + Tetradecanoate (n-C14:0) in the periplasm. Phospholipase A1 (phosphatidylethanolamine, n-C14:0) (periplasm), no gene assigned.
- H2O + Phosphatidylethanolamine (ditetradec-7-enoyl, n-C14:1) -> 2-Acyl-sn-glycero-3-phosphoethanolamine (n-C14:1) + H+ + Tetradecenoate (n-C14:1) in the periplasm. Phospholipase A1 (phosphatidylethanolamine, n-C14:1) (periplasm), no gene assigned.
- H2O + Phosphatidylethanolamine (dihexadecanoyl, n-C16:0) -> 2-Acyl-sn-glycero-3-phosphoethanolamine (n-C16:0) + H+ + Hexadecanoate (n-C16:0) in the periplasm. Phospholipase A1 (phosphatidylethanolamine, n-C16:0) (periplasm) (EC 3.1.1.32), no gene assigned.
- H2O + Phosphatidylethanolamine (dihexadec-9enoyl, n-C16:1) -> 2-Acyl-sn-glycero-3-phosphoethanolamine (n-C16:1) + H+ + Hexadecenoate (n-C16:1) in the periplasm. Phospholipase A1 (phosphatidylethanolamine, n-C16:1) (periplasm), no gene assigned.
- H2O + Phosphatidylethanolamine (dioctadecanoyl, n-C18:0) -> 2-Acyl-sn-glycero-3-phosphoethanolamine (n-C18:0) + H+ + Octadecanoate (n-C18:0) in the periplasm. Phospholipase A1 (phosphatidylethanolamine, n-C18:0) (periplasm) (EC 3.1.1.32), no gene assigned.
- H2O + Phosphatidylethanolamine (dioctadec-11-enoyl, n-C18:1) -> 2-Acyl-sn-glycero-3-phosphoethanolamine (n-C18:1) + H+ + Octadecenoate (n-C18:1) in the periplasm. Phospholipase A1 (phosphatidylethanolamine, n-C18:1) (periplasm), no gene assigned.
- H2O + Phosphatidylglycerol (dihexadecanoyl, n-C16:0) -> 2-Acyl-sn-glycero-3-phosphoglycerol (n-C16:0) + H+ + Hexadecanoate (n-C16:0) in the periplasm. Phospholipase A1 (phosphatidylglycerol, n-C16:0) (periplasm), no gene assigned.
- H2O + Phosphatidylglycerol (dioctadecanoyl, n-C18:0) -> 2-Acyl-sn-glycero-3-phosphoglycerol (n-C18:0) + H+ + Octadecanoate (n-C18:0) in the periplasm. Phospholipase A1 (phosphatidylglycerol, n-C18:0) (periplasm), no gene assigned.
- H2O + Phosphatidylglycerol (dioctadec-11-enoyl, n-C18:1) -> 2-Acyl-sn-glycero-3-phosphoglycerol (n-C18:1) + H+ + Octadecenoate (n-C18:1) in the periplasm. Phospholipase A1 (phosphatidylglycerol, n-C18:1) (periplasm), no gene assigned.
- H2O + 1,2-didodecanoyl-sn-glycerol 3-phosphate -> 1-dodecanoyl-sn-glycerol 3-phosphate + Dodecanoate (n-C12:0) + H+ in the periplasm. Phospholipase A2 (phosphatidate, n-C12:0) (periplasm) (EC 3.1.1.4), no gene assigned.
- 1-dodecanoyl-sn-glycerol 3-phosphate + H2O -> Dodecanoate (n-C12:0) + Glycerol 3-phosphate + H+ in the periplasm. Lysophospholipase L1 (2-acylglycerophosphotidate, n-C12:0) (periplasm) (EC 3.1.1.5), no gene assigned.
- H2O + 1,2-ditetradec-7-enoyl-sn-glycerol 3-phosphate -> 1-tetradec-7-enoyl-sn-glycerol 3-phosphate + H+ + Tetradecenoate (n-C14:1) in the periplasm. Phospholipase A2 (phosphatidate, n-C14:1) (periplasm) (EC 3.1.1.4), no gene assigned.
- 1-tetradec-7-enoyl-sn-glycerol 3-phosphate + H2O -> Glycerol 3-phosphate + H+ + Tetradecenoate (n-C14:1) in the periplasm. Lysophospholipase L1 (2-acylglycerophosphotidate, n-C14:1) (periplasm) (EC 3.1.1.5), no gene assigned.
- H2O + 1,2-dihexadec-9-enoyl-sn-glycerol 3-phosphate -> 1-hexadec-9-enoyl-sn-glycerol 3-phosphate + H+ + Hexadecenoate (n-C16:1) in the periplasm. Phospholipase A2 (phosphatidate, n-C16:1) (periplasm), no gene assigned.
- 1-hexadec-9-enoyl-sn-glycerol 3-phosphate + H2O -> Glycerol 3-phosphate + H+ + Hexadecenoate (n-C16:1) in the periplasm. Lysophospholipase L1 (2-acylglycerophosphotidate, n-C16:1) (periplasm), no gene assigned.

Genes: LF_bin_7_GM000029, LF_bin_7_GM000080, LF_bin_7_GM001276, LF_bin_7_GM001326, LF_bin_7_GM000358, LF_bin_7_GM000376, LF_bin_7_GM001551